# Cardiolipin Biosynthesis CL(i-13:0/15:0/15:0/22:0) (SMP0679976)

Organism: Rattus norvegicus
Category: Metabolite Pathway / Metabolic
Propagated by homology from SMP0232629

## Summary
Cardiolipin (CL) is an important component of the inner mitochondrial membrane where it constitutes about 20% of the total lipid composition. It is essential for the optimal function of numerous enzymes that are involved in mitochondrial energy metabolism (Wikipedia). Cardiolipin biosynthesis occurs mainly in the mitochondria, but there also exists an alternative synthesis route for CDP-diacylglycerol that takes place in the endoplasmic reticulum. This second route may supplement this pathway. All membrane-localized enzymes are coloured dark green in the image. First, dihydroxyacetone phosphate (or glycerone phosphate) from glycolysis is used by the cytosolic enzyme glycerol-3-phosphate dehydrogenase [NAD(+)] to synthesize sn-glycerol 3-phosphate. Second, the mitochondrial outer membrane enzyme glycerol-3-phosphate acyltransferase esterifies an acyl-group to the sn-1 position of sn-glycerol 3-phosphate to form 1-acyl-sn-glycerol 3-phosphate (lysophosphatidic acid or LPA). Third, the enzyme 1-acyl-sn-glycerol-3-phosphate acyltransferase converts LPA into phosphatidic acid (PA or 1,2-diacyl-sn-glycerol 3-phosphate) by esterifying an acyl-group to the sn-2 position of the glycerol backbone. PA is then transferred to the inner mitochondrial membrane to continue cardiolipin synthesis. Fourth, magnesium-dependent phosphatidate cytidylyltransferase catalyzes the conversion of PA into CDP-diacylglycerol. Fifth, CDP-diacylglycerol--glycerol-3-phosphate 3-phosphatidyltransferase synthesizes phosphatidylglycerophosphate (PGP). Sixth, phosphatidylglycerophosphatase and protein-tyrosine phosphatase dephosphorylates PGP to form phosphatidylglycerol (PG). Last, cardiolipin synthase catalyzes the synthesis of cardiolipin by transferring a phosphatidyl group from a second CDP-diacylglycerol to PG. It requires a divalent metal cation cofactor.

## References
PMID 15057822, PMID 22673903, PMID 15489334, PMID 15632090